Pentose phosphate pathway in Streptococcus agalactiae serotype Ia (strain ATCC 27591 / A909 / CDC SS700)
Subsystem of Path2Models BMID000000140256, a genome-scale metabolic model of Streptococcus agalactiae serotype Ia (strain ATCC 27591 / A909 / CDC SS700). It holds 25 reactions and 44 genes.
The model assigns no subsystems; reactions are grouped by the KEGG pathway of their KEGG reaction, so a group may be only a fragment of its pathway. Arrows are two-way because the pipeline did not curate directions.

reaction | equation | compartment | EC | gene rule | PMID
MNXR2184_i: D-fructose-1,6-bisphosphate D-glyceraldehyde-3-phosphate-lyase (glycerone-phosphate-forming) | D-fructofuranose 1,6-bisphosphate(4-) <-> D-glyceraldehyde 3-phosphate + glycerone phosphate | intracellular | 4.1.2.13 | SAK_0178 or MetaCyc_GHD7_178_MONOMER | -
MNXR6972_i: D-glyceraldehyde 3-phosphate:NADP+ oxidoreductase | H2O + NADP(+) + D-glyceraldehyde 3-phosphate <-> 2 H(+) + 3-phospho-D-glycerate + NADPH | intracellular | 1.2.1.9 | SAK_0947 or MetaCyc_GHD7_1791_MONOMER or MetaCyc_GHD7_948_MONOMER | -
MNXR1488_i: 2-dehydro-3-deoxy-D-gluconate-6-phosphate D-glyceraldehyde-3-phosphate-lyase | pyruvate + D-glyceraldehyde 3-phosphate <-> 2-dehydro-3-deoxy-6-phosphonato-D-gluconate(3-) | intracellular | 4.1.2.-, 4.1.2.14 | SAK_0826 | -
MNXR1485_i: ATP:2-dehydro-3-deoxy-D-gluconate 6-phosphotransferase | H(+) + 2-dehydro-3-deoxy-6-phosphonato-D-gluconate(3-) + ADP <-> ATP + 2-dehydro-3-deoxy-D-gluconate | intracellular | 2.7.1.45 | SAK_0823 or MetaCyc_GHD7_824_MONOMER | -
MNXR1794_i: 2-deoxy-D-ribose-5-phosphate acetaldehyde-lyase (D-glyceraldehyde-3-phosphate-forming) | D-glyceraldehyde 3-phosphate + acetaldehyde <-> 2-deoxy-D-ribofuranose 5-phosphate(2-) | intracellular | 4.1.2.4 | SAK_2009 or MetaCyc_GHD7_2010_MONOMER | -
MNXR34453_i: R02750 | H(+) + 2-deoxy-D-ribofuranose 5-phosphate(2-) + ADP <-> ATP + Deoxyribose | intracellular | 2.7.1.15 | SAK_0170 | -
MNXR4396_i: 2-deoxy-D-ribose 1-phosphate 1,5-phosphomutase | 2-deoxy-alpha-D-ribose 1-phosphate(2-) <-> 2-deoxy-D-ribofuranose 5-phosphate(2-) | intracellular | 5.4.2.7 | SAK_1269 or SAK_2008 or MetaCyc_GHD7_1270_MONOMER or MetaCyc_GHD7_2009_MONOMER | -
MNXR56324_i: Sedoheptulose-7-phosphate:D-glyceraldehyde-3-phosphate glycolaldehyde transferase | sedoheptulose 7-phosphate(2-) + D-glyceraldehyde 3-phosphate <-> D-xylulose 5-phosphate(2-) + D-ribose 5-phosphate | intracellular | 2.2.1.1 | SAK_0262 or SAK_0263 or SAK_0350 or SAK_1756 or MetaCyc_GHD7_262_MONOMER or MetaCyc_GHD7_263_MONOMER or MetaCyc_GHD7_350_MONOMER or MetaCyc_GHD7_1757_MONOMER | -
MNXR55861_i: ATP:D-ribose-5-phosphate diphosphotransferase | H(+) + AMP + 5-phosphoribosyl diphosphate <-> ATP + D-ribose 5-phosphate | intracellular | 2.7.6.1 | SAK_0051 or SAK_1182 or MetaCyc_GHD7_51_MONOMER or MetaCyc_GHD7_1183_MONOMER | -
MNXR55844_i: D-Ribose 1,5-phosphomutase | alpha-D-ribose 1-phosphate(2-) <-> D-ribose 5-phosphate | intracellular | 5.4.2.2, 5.4.2.7 | SAK_1269 or SAK_2008 or SAK_1155 or MetaCyc_GHD7_1270_MONOMER or MetaCyc_GHD7_2009_MONOMER | -
MNXR57089_i: ATP:D-ribose 5-phosphotransferase | H(+) + ADP + D-ribose 5-phosphate <-> ATP + beta-D-ribose | intracellular | 2.7.1.15 | SAK_0170 | -
MNXR55894_i: D-ribose-5-phosphate aldose-ketose-isomerase | D-ribulose 5-phosphate(2-) <-> D-ribose 5-phosphate | intracellular | 5.3.1.20, 5.3.1.6 | SAK_1270 or MetaCyc_GHD7_1271_MONOMER | -
MNXR4653_i: D-Ribulose-5-phosphate 3-epimerase | D-xylulose 5-phosphate(2-) <-> D-ribulose 5-phosphate(2-) | intracellular | 5.1.3.1 | SAK_1798 or MetaCyc_GHD7_1799_MONOMER | -
MNXR2793_i: 6-phospho-D-gluconate:NADP+ 2-oxidoreductase (decarboxylating) | CO(2) + D-ribulose 5-phosphate(2-) + NADPH <-> 6-phosphonatooxy-D-gluconate + NADP(+) | intracellular | 1.1.1.-, 1.1.1.44 | - | -
MNXR4190_i: 6-Phospho-D-glucono-1,5-lactone lactonohydrolase | H2O + 6-O-phosphono-D-glucono-1,5-lactone <-> H(+) + 6-phosphonatooxy-D-gluconate | intracellular | 3.1.1.31 | - | -
MNXR2456_i: D-glucose-6-phosphate:NADP+ 1-oxidoreductase | H(+) + 6-O-phosphono-D-glucono-1,5-lactone + NADPH <-> NADP(+) + beta-D-glucose 6-phosphate(2-) | intracellular | 1.1.1.49 | - | -
MNXR6501_i: alpha-D-Glucose 6-phosphate ketol-isomerase | alpha-D-glucose 6-phosphate(2-) <-> beta-D-glucose 6-phosphate(2-) | intracellular | 5.1.3.15, 5.3.1.9 | SAK_0475 | -
MNXR35646_i: D-Fructose 6-phosphate:D-glyceraldehyde-3-phosphate glycolaldehyde transferase | D-xylulose 5-phosphate(2-) + D-erythrose 4-phosphate(2-) <-> D-glyceraldehyde 3-phosphate + beta-D-fructofuranose 6-phosphate(2-) | intracellular | 2.2.1.1 | SAK_0262 or SAK_0263 or SAK_0350 or SAK_1756 or MetaCyc_GHD7_262_MONOMER or MetaCyc_GHD7_263_MONOMER or MetaCyc_GHD7_350_MONOMER or MetaCyc_GHD7_1757_MONOMER | -
MNXR35645_i: sedoheptulose-7-phosphate:D-glyceraldehyde-3-phosphate glyceronetransferase | D-erythrose 4-phosphate(2-) + beta-D-fructofuranose 6-phosphate(2-) <-> sedoheptulose 7-phosphate(2-) + D-glyceraldehyde 3-phosphate | intracellular | 2.2.1.2 | SAK_1757 or SAK_1829 or MetaCyc_GHD7_1758_MONOMER or MetaCyc_GHD7_1830_MONOMER | -
MNXR5894_i: D-Xylulose 5-phosphate D-glyceraldehyde-3-phosphate-lyase (adding phosphate; acetyl-phosphate-forming) | H2O + acetyl phosphate(2-) + D-glyceraldehyde 3-phosphate <-> D-xylulose 5-phosphate(2-) + phosphate | intracellular | 4.1.2.22, 4.1.2.9 | SAK_1819 or MetaCyc_GHD7_1820_MONOMER | -
MNXR39694_i: ATP:D-fructose-6-phosphate 1-phosphotransferase | H(+) + D-fructofuranose 1,6-bisphosphate(4-) + ADP <-> ATP + beta-D-fructofuranose 6-phosphate(2-) | intracellular | 2.7.1.11 | SAK_1036 or SAK_0666 or MetaCyc_GHD7_1037_MONOMER | -
MNXR39683_i: D-Fructose-1,6-bisphosphate 1-phosphohydrolase | H2O + D-fructofuranose 1,6-bisphosphate(4-) <-> beta-D-fructofuranose 6-phosphate(2-) + phosphate | intracellular | 3.1.3.11 | SAK_0666 or SAK_1036 or MetaCyc_GHD7_666_MONOMER | -
MNXR35757_i: alpha-D-Glucose 6-phosphate ketol-isomerase | beta-D-fructofuranose 6-phosphate(2-) <-> alpha-D-glucose 6-phosphate(2-) | intracellular | 5.3.1.9 | SAK_0475 or MetaCyc_GHD7_475_MONOMER | -
MNXR39702_i: ADP:D-fructose-6-phosphate 1-phosphotransferase | H(+) + AMP + D-fructofuranose 1,6-bisphosphate(4-) <-> ADP + beta-D-fructofuranose 6-phosphate(2-) | intracellular | 2.7.1.146 | SAK_0666 or SAK_1036 | -
MNXR5689_i: D-Glucono-1,5-lactone lactonohydrolase | H2O + D-glucono-1,5-lactone <-> H(+) + D-gluconate | intracellular | 3.1.1.17 | - | -

Genes: SAK_0178, MetaCyc_GHD7_178_MONOMER, SAK_1036, SAK_0666, MetaCyc_GHD7_1037_MONOMER, MetaCyc_GHD7_666_MONOMER, SAK_0475, MetaCyc_GHD7_475_MONOMER, SAK_0947, MetaCyc_GHD7_1791_MONOMER, MetaCyc_GHD7_948_MONOMER, SAK_0826, SAK_0170, SAK_1269, SAK_2008, MetaCyc_GHD7_1270_MONOMER, MetaCyc_GHD7_2009_MONOMER, SAK_2009, MetaCyc_GHD7_2010_MONOMER, SAK_0051, SAK_1182, MetaCyc_GHD7_51_MONOMER, MetaCyc_GHD7_1183_MONOMER, SAK_1155, SAK_0262, SAK_0263, SAK_0350, SAK_1756, MetaCyc_GHD7_262_MONOMER, MetaCyc_GHD7_263_MONOMER, MetaCyc_GHD7_350_MONOMER, MetaCyc_GHD7_1757_MONOMER, SAK_1270, MetaCyc_GHD7_1271_MONOMER, SAK_1798, MetaCyc_GHD7_1799_MONOMER, SAK_0823, MetaCyc_GHD7_824_MONOMER, SAK_1757, SAK_1829, MetaCyc_GHD7_1758_MONOMER, MetaCyc_GHD7_1830_MONOMER, SAK_1819, MetaCyc_GHD7_1820_MONOMER